Glyoxylate and dicarboxylate metabolism - Ehrlichia chaffeensis West Paces
KEGG pathway echp00630
Organism: Ehrlichia chaffeensis West Paces (Prokaryotes > Bacteria > Alphaproteobacteria > Ehrlichia)
The steps and any description are KEGG's general ones. This genome's genes are matched to them by orthology.
Class: Metabolism > Carbohydrate metabolism

Glyoxylate cycle (module M00012, partly present)
1) Acetyl-CoA + Oxaloacetate <=> Citrate. Citrate + CoA <=> Acetyl-CoA + H2O + Oxaloacetate (R00351, EC 2.3.3.1). Catalysed by citrate synthase: gltA (ECHWP_0946).
2) Citrate <=> cis-Aconitate. Citrate <=> cis-Aconitate + H2O (R01325, EC 4.2.1.3). Catalysed by aconitate hydratase A / 2-methylisocitrate dehydratase: ECHWP_0133.
3) cis-Aconitate <=> Isocitrate. Isocitrate <=> cis-Aconitate + H2O (R01900, EC 4.2.1.3). Catalysed by aconitate hydratase A / 2-methylisocitrate dehydratase: ECHWP_0133.
4) Isocitrate => Glyoxylate. Reaction R00479. No gene is listed for this step.
5) Acetyl-CoA + Glyoxylate => (S)-Malate. Reaction R00472 or R00473 then R10612. No gene is listed for this step.
6) (S)-Malate <=> Oxaloacetate. (S)-Malate + NAD+ <=> Oxaloacetate + NADH + H+ (R00342, EC 1.1.1.37). Catalysed by malate dehydrogenase: mdh (ECHWP_0562).

Further reactions
- Propanoyl-CoA => (S)-Methylmalonyl-CoA. ATP + Propanoyl-CoA + HCO3- <=> ADP + Orthophosphate + (S)-Methylmalonyl-CoA (R01859, EC 6.4.1.3). Catalysed by propionyl-CoA carboxylase alpha subunit: pccA (ECHWP_0419); propionyl-CoA carboxylase beta subunit: ECHWP_0520.
- 2-Phosphoglycolate => Glycolate. 2-Phosphoglycolate + H2O <=> Glycolate + Orthophosphate (R01334, EC 3.1.3.18). Catalysed by phosphoglycolate phosphatase: ECHWP_0278.
- Glycine => L-Serine. 5,10-Methylenetetrahydrofolate + Glycine + H2O <=> Tetrahydrofolate + L-Serine (R00945, EC 2.1.2.1). Catalysed by glycine hydroxymethyltransferase: ECHWP_0258.
- Glycine => Ammonia. Glycine + Tetrahydrofolate + NAD+ <=> 5,10-Methylenetetrahydrofolate + Ammonia + CO2 + NADH + H+ (R01221, EC 1.4.1.27). Catalysed by dihydrolipoyl dehydrogenase: ECHWP_0440, ECHWP_0870.
- L-Glutamate => L-Glutamine. ATP + L-Glutamate + Ammonia <=> ADP + Orthophosphate + L-Glutamine (R00253, EC 6.3.1.2). Catalysed by glutamine synthetase: ECHWP_0863, glnA (ECHWP_0970).
